Tropane, piperidine and pyridine alkaloid biosynthesis in Klebsiella oxytoca (strain ATCC 8724 / DSM 4798 / JCM 20051 / NBRC 3318 / NRRL B-199 / KCTC 1686)
Subsystem of Path2Models BMID000000141743, a genome-scale metabolic model of Klebsiella oxytoca (strain ATCC 8724 / DSM 4798 / JCM 20051 / NBRC 3318 / NRRL B-199 / KCTC 1686). It holds 8 reactions and 13 genes.
The model assigns no subsystems; reactions are grouped by the KEGG pathway of their KEGG reaction, so a group may be only a fragment of its pathway. Arrows are two-way because the pipeline did not curate directions.

- H(+) + L-lysinium(1+) ⇌ CO(2) + cadaverine in the intracellular. L-lysine carboxy-lyase (cadaverine-forming) (EC 4.1.1.18), encoded by KOX_11535 or KOX_13270 or MetaCyc_GH6O_2350_MONOMER or MetaCyc_GH6O_2704_MONOMER. KEGG R00462.
- H(+) + H2O + dioxygen + cadaverine ⇌ H(+) + NH4(+) + hydrogen peroxide + 5-aminopentanal in the intracellular. primary-amine oxidase (EC 1.4.3.21), encoded by KOX_19410. KEGG R06740.
- H(+) + NH4(+) + 1-methylpyrrolinium + hydrogen peroxide ⇌ H(+) + N-methylputrescinium(2+) + dioxygen in the intracellular. primary-amine oxidase (EC 1.4.3.21, 1.4.3.6), encoded by KOX_19410. KEGG R04027.
- H2O + L-lysinium(1+) + NAD(+) ⇌ H(+) + NADH(2-) + NH4(+) + allysine zwitterion in the intracellular. L-Lysine:NAD+ 6-oxidoreductase (deaminating) (EC 1.4.1.18), no gene assigned. KEGG R00446.
- H(+) + H2O + L-1-piperideine-6-carboxylate ⇌ allysine zwitterion in the intracellular. (S)-2-Amino-6-oxohexanoate hydro-lyase (spontaneous) (EC 1.4.1.18), no gene assigned. KEGG R02317.
- 2-oxoglutarate + L-phenylalanine ⇌ keto-phenylpyruvate + L-glutamate in the intracellular. L-Phenylalanine:2-oxoglutarate aminotransferase (EC 2.6.1.1, 2.6.1.24, 2.6.1.42, 2.6.1.5, 2.6.1.57, 2.6.1.58, 2.6.1.60, 2.6.1.7, 2.6.1.9), encoded by KOX_08310 or KOX_25040 or KOX_16095 or KOX_16370 or MetaCyc_GH6O_3335_MONOMER or MetaCyc_GH6O_1695_MONOMER or MetaCyc_GH6O_3279_MONOMER. KEGG R00694.
- pyruvate + L-phenylalanine ⇌ keto-phenylpyruvate + L-alanine zwitterion in the intracellular. L-phenylalanine:pyruvate aminotransferase (EC 2.6.1.58), encoded by KOX_08310 or KOX_16095 or KOX_16370 or KOX_25040. KEGG R00692.
- (R)-3-phenyllactate + (E)-cinnamoyl-CoA(4-) ⇌ (R)-phenyllactoyl-CoA(4-) + (2E)-3-phenylprop-2-enoate in the intracellular. (E)-cinnamoyl-CoA:(R)-phenyllactate CoA-transferase (EC 2.8.3.17), encoded by MetaCyc_GH6O_2155_MONOMER. KEGG R07796.

Genes: KOX_11535, KOX_13270, MetaCyc_GH6O_2350_MONOMER, MetaCyc_GH6O_2704_MONOMER, KOX_08310, KOX_25040, KOX_16095, KOX_16370, MetaCyc_GH6O_3335_MONOMER, MetaCyc_GH6O_1695_MONOMER, MetaCyc_GH6O_3279_MONOMER, KOX_19410, MetaCyc_GH6O_2155_MONOMER